Methane metabolism in Streptococcus sp. 'group B'
Subsystem of 1319.3 (emmamglass/Bacterial_Pathogens_GENRE_Database), a genome-scale metabolic model of Streptococcus sp. 'group B'. It holds 9 reactions and 8 genes.
The model file names no subsystems; reactions are grouped by the subsystem or pathway that their identifiers have in BiGG, VMH, KEGG or MetaCyc, so a group may be only a fragment of its pathway.
The model names genes by KEGG entries, such as mhi:Mhar_0798. These are probably homologs, not this organism's own genes.

- Formylmethanofuran + A + H2O <-> Methanofuran + AH2 + CO2 in the cytosol. Formylmethanofuran:(acceptor) oxidoreductase (EC 1.2.99.5), encoded by mhi:Mhar_0798.
- H2O + Formylmethanofuran <-> Formate + Methanofuran in the cytosol. rxn07849 (EC 1.2.99.5), encoded by mhi:Mhar_0798.
- S-Formylglutathione + H2O <-> GSH + Formate + H+ in the cytosol. S-FORMYLGLUTATHIONE-HYDROLASE-RXN (EC 3.1.2.12), encoded by pgi:PG_0425.
- Glycerone-phosphate + Glyceraldehyde3-phosphate <-> D-fructose-1,6-bisphosphate in the cytosol. Fructose-Bisphosphate Aldolase, Putative (EC 4.1.2.13), encoded by sag:SAG0127.
- ATP + D-fructose-6-phosphate <-> ADP + H+ + D-fructose-1,6-bisphosphate in the cytosol. Phosphofructokinase (EC 2.7.1.11), encoded by sagt:GBSCOH1_0841.
- H2O + D-fructose-1,6-bisphosphate <-> Phosphate + D-fructose-6-phosphate in the cytosol. Fructose-1,6-Bisphosphatase, Putative / D-Fructose-1,6-Bisphosphate 1-Phosphohydrolase, Putative / Fbpase, Putative (EC 3.1.3.11), encoded by sagt:GBSCOH1_0500.
- D-arabino-6-Phospho-hex-3-ulose <-> D-fructose-6-phosphate in the cytosol. D-Arabino-Hex-3-Ulose-6-Phosphate Isomerase (EC 5.3.1.27), encoded by mst:Msp_0247.
- 7,8-didemethyl-8-hydroxy-5-deazariboflavin + lactyl-(2)-diphospho-(5')-guanosine -> 10-[(2S,3S,4R)-5-{[(1S)-1-carboxylatoethyl phosphonato]oxy}-2,3,4-trihydroxypentyl]-8-hydroxy- 2,4-dioxo-2H,3H,4H,10H-pyrimido[4,5-b]quinolin-3-ide + H+ + GMP in the cytosol. (2S)-Lactyl-2-Diphospho-5'-Guanosine:7,8-Didemethyl-8-Hydroxy-5-Deazariboflavin Lactylphosphotransferase (EC 2.7.8.28), encoded by msj:MSSAC_0660.
- H4MPT + L-Serine <-> 5,10-Methylenetetrahydromethanopterin + H2O + Glycine in the cytosol. 5,10-methylenetetrahydromethanopterin:glycine hydroxymethyltransferase (EC 2.1.2.-, 2.1.2.1), encoded by sagi:MSA_11930.

Genes: mhi:Mhar_0798, sag:SAG0127, pgi:PG_0425, sagt:GBSCOH1_0841, msj:MSSAC_0660, sagt:GBSCOH1_0500, mst:Msp_0247, sagi:MSA_11930